AGORA2 Salmonella enterica subsp enterica serovar Thompson str 2010K 1863: Valine, leucine, and isoleucine metabolism
Organism: Salmonella enterica subsp enterica serovar Thompson str 2010K 1863
33 reactions and 34 genes.

reaction | equation | compartment | EC | gene rule | PMID
acyl-CoA dehydrogenase (Isobutiryl-CoA) | 2 isobutyryl-CoA(4-) + O2 => 2 2-Methylprop-2-enoyl-CoA + 2 H2O | cytosol | 1.3.8.1 | C764_RS0113010 | -
2-Methylpropanoyl-coa[c]:(acceptor) 2,3-oxidoreductase | FAD + isobutyryl-CoA(4-) <=> 2-Methylprop-2-enoyl-CoA + FADH2 | cytosol | 1.3.8.1, 1.3.8.7, 1.3.99.12 | C764_RS0111960 | -
dihydroxy-acid dehydratase (2,3-dihydroxy-3-methylbutanoate) | (R)-2,3-Dihydroxy-3-methylbutanoate => 3-methyl-2-oxobutanoate + H2O | cytosol | 4.2.1.9 | 1235460.3.136.peg or 1235460.3.3256.peg | -
3-methyl-2-oxobutanoate synthase | 3-Carboxy-3-hydroxy-4-methylpentanoate + CoA + H+ <=> 3-methyl-2-oxobutanoate + Acetyl-CoA + H2O | cytosol | 2.3.3.13, 4.1.3.12 | 1235460.3.1704.peg | -
Valine Transaminase | 2-Oxoglutarate + L-valine <=> 3-methyl-2-oxobutanoate + L-glutamate | cytosol | 2.6.1.42, 2.6.1.6 | 1235460.3.3255_18.peg | -
Valine-pyruvate aminotransferase, reversible | Pyruvate + L-valine <=> 3-methyl-2-oxobutanoate + L-alanine | cytosol | 2.6.1.66 | 1235460.3.3797.peg | -
Isoleucine Transaminase | 2-Oxoglutarate + L-isoleucine <=> 3-methyl-2-oxopentanoate + L-glutamate | cytosol | 2.6.1.42 | 1235460.3.3255_18.peg | -
2-oxoisovalerate dehydrogenase (acylating; 3-methyl-2-oxopentanoate) | 3-methyl-2-oxopentanoate + CoA + NAD+ => 2-methylbutanoyl-CoA(4-) + CO2 + NADH | cytosol | 1.2.1.25 | - | -
(S)-2-methylbutanoyl-coa[c]:acceptor 2,3-oxidoreductase | 2-methylbutanoyl-CoA(4-) + FAD <=> 2-methylcrotonoyl-CoA(4-) + FADH2 | cytosol | 1.3.8.1, 1.3.8.7, 1.3.99.12 | C764_RS0111960 | -
(S)-2-methylbutanoyl-CoA:oxygen 2,3-oxidoreductase | 2 2-methylbutanoyl-CoA(4-) + O2 => 2 2-methylcrotonoyl-CoA(4-) + 2 H2O | cytosol | 1.3.8.1 | C764_RS0113010 | -
Leucine Transaminase | 2-Oxoglutarate + L-leucine <=> 4-methyl-2-oxopentanoate + L-glutamate | cytosol | 2.6.1.42, 2.6.1.6, 2.6.1.67 | 1235460.3.3255_18.peg | -
2-oxoisovalerate dehydrogenase (acylating; 4-methyl-2-oxopentaoate) | 4-methyl-2-oxopentanoate + CoA + NAD+ <=> CO2 + Isovaleryl-CoA + NADH | cytosol | 1.2.1.25 | - | -
3 hydroxyisobutyrate dehydrogenase | 3-hydroxy-2-methylpropanoate + NAD+ => 2-methyl-3-oxopropanoate + H+ + NADH | cytosol | 1.1.1.31 | C764_RS0105675 or C764_RS0122505 | -
methylmalonate-semialdehyde dehydrogenase | 2-methyl-3-oxopropanoate + CoA + NAD+ => CO2 + NADH + Propanoyl-CoA | cytosol | 1.2.1.27 | C764_RS0113345 | -
(2R,3S)-3-methylmalate:NAD+ oxidoreductase | D-erythro-3-Methylmalate + NAD+ => 2-Oxobutanoate + CO2 + NADH | cytosol | - | 1235460.3.1703.peg | -
(S)-2-Aceto-2-hydroxybutanoate pyruvate-lyase (carboxylating) | 2-Oxobutanoate + Hydroxy ethyl Thiamin diphosphate <=> (S)-2-Aceto-2-hydroxybutanoate + Thiamine diphosphate | cytosol | 2.2.1.6 | 1235460.3.1706_6.peg or 1235460.3.1707_7.peg or 1235460.3.3175_7.peg or 1235460.3.3176_6.peg or 1235460.3.3253_6.peg or 1235460.3.3254_7.peg | -
(S)-2-Aceto-2-hydroxybutanoate isomerase | (S)-2-Aceto-2-hydroxybutanoate <=> (R)-3-Hydroxy-3-methyl-2-oxopentanoate | cytosol | 1.1.1.86, 5.4.99.3 | C764_RS0116305 | -
(R)-2,3-Dihydroxy-3-methylpentanoate:NADP+ oxidoreductase | (R)-2,3-Dihydroxy-3-methylpentanoate + NADP+ <=> (R)-3-Hydroxy-3-methyl-2-oxopentanoate + H+ + NADPH | cytosol | 1.1.1.86 | C764_RS0116305 | -
ketol-acid reductoisomerase (2-Acetolactate) | (S)-2-Aceto-2-hydroxybutanoate + H+ + NADPH <=> (R)-2,3-Dihydroxy-3-methylpentanoate + NADP+ | cytosol | 1.1.1.86 | 1235460.3.3261.peg | -
Dihydroxy-acid dehydratase (2,3-dihydroxy-3-methylpentanoate) | (R)-2,3-Dihydroxy-3-methylpentanoate => 3-methyl-2-oxopentanoate + H2O | cytosol | 4.2.1.9 | 1235460.3.136.peg or 1235460.3.3256.peg | -
pyruvatethiamin diphosphate acetaldehydetransferase | H+ + Pyruvate + Thiamine diphosphate => CO2 + Hydroxy ethyl Thiamin diphosphate | cytosol | 2.2.1.6 | C764_RS0105585 or ((C764_RS0116270 or C764_RS0115855 or C764_RS0108520) and (C764_RS0115860 or C764_RS0108515 or C764_RS0116265)) or C764_RS0108705 | -
2-Acetolactate pyruvate-lyase (carboxylating) | (S)-2-Acetolactate + Thiamine diphosphate <=> Hydroxy ethyl Thiamin diphosphate + Pyruvate | cytosol | 2.2.1.6 | 1235460.3.1706_6.peg or 1235460.3.1707_7.peg or 1235460.3.3175_7.peg or 1235460.3.3176_6.peg or 1235460.3.3253_6.peg or 1235460.3.3254_7.peg | -
Lipoamide synthase | S-Acetyldihydrolipoamide + Thiamine diphosphate => Hydroxy ethyl Thiamin diphosphate + lipoamide | cytosol | 1.2.4.1 | C764_RS0108705 | -
3-isopropylmalate dehydrogenase (EC 1.1.1.85) | 3-Carboxy-2-hydroxy-4-methylpentanoate + NAD+ <=> 3-Carboxy-4-methyl-2-oxopentanoate + H+ + NADH | cytosol | 1.1.1.85 | 1235460.3.1703.peg | -
2-Oxo-4-methyl-3-carboxypentanoate decarboxylation | 3-Carboxy-4-methyl-2-oxopentanoate + H+ => 4-methyl-2-oxopentanoate + CO2 | cytosol | 1.1.1.85 | - | -
3-isopropylmalate dehydratase | 3-Carboxy-2-hydroxy-4-methylpentanoate <=> 2-Isopropylmaleate + H2O | cytosol | 4.2.1.33 | 1235460.3.1701_16.peg or 1235460.3.1702_15.peg or 1235460.3.2590_16.peg or 1235460.3.2591_15.peg | -
2-isopropylmalate hydratase | 2-Isopropylmaleate + H2O <=> 3-Carboxy-3-hydroxy-4-methylpentanoate | cytosol | 4.2.1.33 | 1235460.3.1701_16.peg or 1235460.3.1702_15.peg or 1235460.3.2590_16.peg or 1235460.3.2591_15.peg | -
ketol-acid reductoisomerase (2,3-dihydroxy-3-methylbutanoate) | (R)-2,3-Dihydroxy-3-methylbutanoate + NADP+ <=> (S)-2-Acetolactate + H+ + NADPH | cytosol | 1.1.1.86 | 1235460.3.3261.peg | -
(S)-2-Acetolactate isomerase | (S)-2-Acetolactate <=> 2-Oxo-3-hydroxyisovalerate | cytosol | 5.4.99.3, 1.1.1.86 | 1235460.3.3261.peg | -
ketol-acid reductoisomerase (2,3-dihydroxy-3-methylbutanoate) | (R)-2,3-Dihydroxy-3-methylbutanoate + NADP+ <=> 2-Oxo-3-hydroxyisovalerate + H+ + NADPH | cytosol | 1.1.1.86 | 1235460.3.3261.peg | -
2-Methylacetyl-CoA thiolase | 2-methylacetoacetyl-CoA(4-) + CoA => Acetyl-CoA + Propanoyl-CoA | cytosol | 2.3.1.16 | C764_RS0105670 or C764_RS0122510 | -
methylmalonate-semialdehyde dehydrogenase (propanol) | CoA + NAD+ + Propanal => H+ + NADH + Propanoyl-CoA | cytosol | 1.2.1.27 | C764_RS0105905 | -
methylmalonate-semialdehyde dehydrogenase (malonic semialdehyde) | CoA + 3-oxopropanoate + NAD+ => Acetyl-CoA + CO2 + NADH | cytosol | 1.2.1.27 | C764_RS0113345 | -

Genes: C764_RS0116305, C764_RS0111960, 1235460.3.1704.peg, 1235460.3.1706_6.peg, 1235460.3.1707_7.peg, 1235460.3.3175_7.peg, 1235460.3.3176_6.peg, 1235460.3.3253_6.peg, 1235460.3.3254_7.peg, C764_RS0105585, C764_RS0116270, C764_RS0115855, C764_RS0108520, C764_RS0115860, C764_RS0108515, C764_RS0116265, C764_RS0108705, C764_RS0113010, 1235460.3.3261.peg, 1235460.3.136.peg, 1235460.3.3256.peg, C764_RS0105675, C764_RS0122505, 1235460.3.3255_18.peg, 1235460.3.1703.peg, 1235460.3.1701_16.peg, 1235460.3.1702_15.peg, 1235460.3.2590_16.peg, 1235460.3.2591_15.peg, C764_RS0105670, C764_RS0122510, C764_RS0113345, C764_RS0105905, 1235460.3.3797.peg